glutaminyl-tRNAgln biosynthesis via transamidation in an organism or community that the file does not name
Subsystem of filtered-Reactions.tbl (DriesClose/Validation-PaRMMoSaHN), a genome-scale metabolic model of an organism or community that the file does not name. It holds 3 reactions and 3 genes.

reaction | equation | compartment | EC | gene rule | PMID
rxn00189_c0: L-Glutamine amidohydrolase | H2O + L-Glutamine => L-Glutamate + NH3 | cytosol | 3.5.1.38, 3.5.1.2 | MAHDIM_06835 and MAHDIM_08320 | -
rxn06937_c0: L-Glutamate:tRNA(Glu) ligase (AMP-forming) | ATP + L-Glutamate + tRNA-Glu => PPi + H+ + AMP + L-Glutamyl-tRNA-Glu | cytosol | 6.1.1.17 | MAHDIM_11790 | -
rxn01153_c0: D-Glutamine amidohydrolase | H2O + D-Glutamine => NH3 + D-Glutamate | cytosol | 3.5.1.38, 3.5.1.2 | MAHDIM_06835 and MAHDIM_08320 | -